Cardiolipin Biosynthesis CL(a-13:0/i-21:0/i-24:0/a-25:0)[rac] (SMP0483702)

Organism: Homo sapiens
Category: Metabolite Pathway / Metabolic

Summary:
Cardiolipin (CL) is an important component of the inner mitochondrial membrane where it constitutes about 20% of the total lipid composition. It is essential for the optimal function of numerous enzymes that are involved in mitochondrial energy metabolism (Wikipedia). Cardiolipin biosynthesis occurs mainly in the mitochondria, but there also exists an alternative synthesis route for CDP-diacylglycerol that takes place in the endoplasmic reticulum. This second route may supplement this pathway. All membrane-localized enzymes are coloured dark green in the image. First, dihydroxyacetone phosphate (or glycerone phosphate) from glycolysis is used by the cytosolic enzyme glycerol-3-phosphate dehydrogenase [NAD(+)] to synthesize sn-glycerol 3-phosphate. Second, the mitochondrial outer membrane enzyme glycerol-3-phosphate acyltransferase esterifies an acyl-group to the sn-1 position of sn-glycerol 3-phosphate to form 1-acyl-sn-glycerol 3-phosphate (lysophosphatidic acid or LPA). Third, the enzyme 1-acyl-sn-glycerol-3-phosphate acyltransferase converts LPA into phosphatidic acid (PA or 1,2-diacyl-sn-glycerol 3-phosphate) by esterifying an acyl-group to the sn-2 position of the glycerol backbone. PA is then transferred to the inner mitochondrial membrane to continue cardiolipin synthesis. Fourth, magnesium-dependent phosphatidate cytidylyltransferase catalyzes the conversion of PA into CDP-diacylglycerol. Fifth, CDP-diacylglycerol--glycerol-3-phosphate 3-phosphatidyltransferase synthesizes phosphatidylglycerophosphate (PGP). Sixth, phosphatidylglycerophosphatase and protein-tyrosine phosphatase dephosphorylates PGP to form phosphatidylglycerol (PG). Last, cardiolipin synthase catalyzes the synthesis of cardiolipin by transferring a phosphatidyl group from a second CDP-diacylglycerol to PG. It requires a divalent metal cation cofactor.

Reactions among these elements:
1. Dihydroxyacetone phosphate + NADH => Glycerol 3-phosphate + NAD; catalysed by Glycerol-3-phosphate dehydrogenase [NAD(+)], cytoplasmic (GPD1)
2. Anteisotridecanoyl-CoA + Glycerol 3-phosphate => Coenzyme A + LysoPA(a-13:0/0:0); catalysed by Glycerol-3-phosphate acyltransferase (GPAM)
3. LysoPA(a-13:0/0:0) + Isoheneicosanoyl-CoA => PA(a-13:0/i-21:0) + Coenzyme A; catalysed by 1-Acyl-sn-glycerol-3-phosphate acyltransferase epsilon (AGPAT5)
4. Cytidine triphosphate + PA(a-13:0/i-21:0) => Pyrophosphate + CDP-DG(a-13:0/i-21:0); catalysed by Phosphatidate cytidylyltransferase 2 (CDS2)
5. CDP-DG(a-13:0/i-21:0) + Glycerol 3-phosphate => PGP(a-13:0/i-21:0) + Cytidine monophosphate; catalysed by CDP-diacylglycerol--glycerol-3-phosphate 3-phosphatidyltransferase, mitochondrial (PGS1)

Proteins:
Glycerol-3-phosphate dehydrogenase [NAD(+)], cytoplasmic (GPD1, P21695); 1-Acyl-sn-glycerol-3-phosphate acyltransferase epsilon (AGPAT5, Q9NUQ2); Phosphatidate cytidylyltransferase 2 (CDS2, O95674); CDP-diacylglycerol--glycerol-3-phosphate 3-phosphatidyltransferase, mitochondrial (PGS1, Q32NB8); Phosphatidylglycerophosphatase and protein-tyrosine phosphatase 1 (PTPMT1, Q8WUK0); Cardiolipin synthase (CRLS1, Q9UJA2); Glycerol-3-phosphate acyltransferase

Genes in the diagram:
GPAM

Metabolites:
Anteisotridecanoyl-CoA; CDP-DG(a-13:0/i-21:0); CDP-DG(i-24:0/a-25:0); Coenzyme A; Cytidine monophosphate; Cytidine triphosphate; Dihydroxyacetone phosphate; Glycerol 3-phosphate; Hydrogen Ion; Isoheneicosanoyl-CoA; LysoPA(a-13:0/0:0); NAD; NADH; PA(a-13:0/i-21:0); PG(16:0/16:0); PGP(a-13:0/i-21:0); Phosphate; Pyrophosphate; Water

References:
PMID 16678169, PMID 21173190, PMID 22409430, PMID 18238778, PMID 24549054, PMID 7772607, PMID 14702039, PMID 17974005